Phenylalanine, tyrosine and tryptophan biosynthesis in Secundilactobacillus collinoides DSM 20515 = JCM 1123
Subsystem of Lactobacillus collinoides DSM 20515 = JCM 1123 (Tjmoutinho/Lactobacillus), a genome-scale metabolic model of Secundilactobacillus collinoides DSM 20515 = JCM 1123. It holds 13 reactions and 20 genes.
The model file names no subsystems; reactions are grouped by the subsystem or pathway that their identifiers have in BiGG, VMH, KEGG or MetaCyc, so a group may be only a fragment of its pathway.

- NADP + Shikimate <-> NADPH + H+ + 3-Dehydroshikimate in the cytosol. Shikimate:NADP+ 3-oxidoreductase (EC 1.1.1.25, 1.1.1.282), encoded by 1423733_._3_._peg_._830 or 1423733_._3_._peg_._824.
- 5-O--1-Carboxyvinyl-3-phosphoshikimate -> Phosphate + Chorismate in the cytosol. 5-O-(1-Carboxyvinyl)-3-phosphoshikimate phosphate-lyase (chorismate-forming) (EC 4.2.3.5), encoded by 1423733_._3_._peg_._937 or 1423733_._3_._peg_._938.
- L-Glutamine + Chorismate -> Pyruvate + L-Glutamate + H+ + Anthranilate in the cytosol. Chorismate pyruvate-lyase (amino-accepting) (EC 4.1.3.27), encoded by 1423733_._3_._peg_._831 or 1423733_._3_._peg_._832.
- Anthranilate + PRPP -> PPi + H+ + N-5-phosphoribosyl-anthranilate in the cytosol. N-(5-Phospho-D-ribosyl)anthranilate:pyrophosphate phosphoribosyl-transferase (EC 2.4.2.18), encoded by 1423733_._3_._peg_._834.
- N-5-phosphoribosyl-anthranilate <-> 1-(2-carboxyphenylamino)-1-deoxyribulose 5-phosphate in the cytosol. N-(5-Phospho-beta-D-ribosyl)anthranilate ketol-isomerase (EC 5.3.1.24), encoded by 1423733_._3_._peg_._836.
- H+ + 1-(2-carboxyphenylamino)-1-deoxyribulose 5-phosphate -> H2O + CO2 + Indoleglycerol phosphate in the cytosol. 1-(2-Carboxyphenylamino)-1-deoxy-D-ribulose-5-phosphate carboxy-lyase(cyclizing) (EC 4.1.1.48), encoded by 1423733_._3_._peg_._835.
- Indoleglycerol phosphate <-> Glyceraldehyde3-phosphate + indol in the cytosol. (1S,2R)-1-C-(indol-3-yl)glycerol 3-phosphate D-glyceraldehyde-3-phosphate-lyase (EC 4.1.2.8, 4.2.1.20), encoded by ((1423733_._3_._peg_._838 or 1423733_._3_._peg_._839) and 1423733_._3_._peg_._837) or 1423733_._3_._peg_._3967.
- L-Serine + indol -> H2O + L-Tryptophan in the cytosol. L-serine hydro-lyase (adding indole; L-tryptophan-forming) (EC 4.2.1.122, 4.2.1.20), encoded by ((1423733_._3_._peg_._838 or 1423733_._3_._peg_._839) and 1423733_._3_._peg_._837) or 1423733_._3_._peg_._3967.
- NH3 + Chorismate -> H2O + Pyruvate + H+ + Anthranilate in the cytosol. chorismate pyruvate-lyase (amino-accepting; anthranilate-forming) (EC 4.1.3.27), encoded by 1423733_._3_._peg_._831 or 1423733_._3_._peg_._832.
- Oxaloacetate + Pretyrosine <-> L-Aspartate + Prephenate in the cytosol. L-arogenate:2-oxoglutarate aminotransferase (EC 2.6.1.57, 2.6.1.78), encoded by 1423733_._3_._peg_._1226.
- H2O + Phosphoenolpyruvate + D-Erythrose4-phosphate -> Phosphate + DAHP in the cytosol. Phosphoenolpyruvate:D-erythrose-4-phosphate C-(1-carboxyvinyl)transferase (phosphate hydrolysing, 2-carboxy-2-oxoethyl-forming) (EC 2.5.1.54, 4.1.2.15), encoded by 1423733_._3_._peg_._814 or 1423733_._3_._peg_._829.
- DAHP -> Phosphate + 5-Dehydroquinate in the cytosol. 2-Dehydro-3-deoxy-D-arabino-heptonate 7-phosphate phosphate-lyase (cyclyzing) (EC 4.2.3.4), encoded by 1423733_._3_._peg_._813 or 1423733_._3_._peg_._827 or 1423733_._3_._peg_._828.
- 5-Dehydroquinate -> H2O + 3-Dehydroshikimate in the cytosol. 3-Dehydroquinate hydro-lyase (EC 4.2.1.10), encoded by 1423733_._3_._peg_._821.

Genes: 1423733_._3_._peg_._838, 1423733_._3_._peg_._839, 1423733_._3_._peg_._837, 1423733_._3_._peg_._3967, 1423733_._3_._peg_._813, 1423733_._3_._peg_._827, 1423733_._3_._peg_._828, 1423733_._3_._peg_._831, 1423733_._3_._peg_._832, 1423733_._3_._peg_._830, 1423733_._3_._peg_._824, 1423733_._3_._peg_._937, 1423733_._3_._peg_._938, 1423733_._3_._peg_._1226, 1423733_._3_._peg_._836, 1423733_._3_._peg_._834, 1423733_._3_._peg_._821, 1423733_._3_._peg_._814, 1423733_._3_._peg_._829, 1423733_._3_._peg_._835